Cardiolipin Biosynthesis CL(12:0/14:0/20:1(13Z)/24:1(11Z)) (PW006333)

Organism: Saccharomyces cerevisiae S288C
Source: YMDB

Reactions of these enzymes among the pathway's metabolites
1. PA(12:0/14:0) + Hydrogen Ion + Cytidine triphosphate => Pyrophosphate + CDP-DG(12:0/14:0); enzyme: Phosphatidate cytidylyltransferase (CDS1), Phosphatidate cytidylyltransferase, mitochondrial (TAM41)
2. CDP-DG(12:0/14:0) + Glycerol 3-phosphate => PGP(16:0/16:0) + Hydrogen Ion + Cytidine monophosphate; enzyme: CDP-diacylglycerol--glycerol-3-phosphate 3-phosphatidyltransferase (PGS1)
3. PGP(16:0/16:0) + water => phosphate + PG(16:0/16:0); enzyme: Phosphatidylglycerophosphatase GEP4, mitochondrial (GEP4)
4. PG(16:0/16:0) + CDP-DG(20:1(13Z)/24:1(11Z)) => Cytidine monophosphate + Hydrogen Ion + CL(12:0/14:0/20:1(13Z)/24:1(11Z)); enzyme: Cardiolipin synthase (CRD1)
5. CL(12:0/14:0/20:1(13Z)/24:1(11Z)) => 1-MLCL(0:0/12:0/14:0/20:1(13Z)); enzyme: Cld1p (N1P9W4)
6. 2-MLCL(16:0/16:0/16:0/0:0) => CL(12:0/14:0/20:1(13Z)/24:1(11Z)); enzyme: Taz1p (N1NWI7)

Proteins
Probable 1-acyl-sn-glycerol-3-phosphate acyltransferase (SLC1, YDL052C, P33333); Glycerol-3-phosphate O-acyltransferase 1 (GPT1, YBL011W, P32784); Glycerol-3-phosphate O-acyltransferase 2 (GPT2, YKR067W, P36148); Lysophospholipid acyltransferase (ALE1, YOR175C, Q08548); CDP-diacylglycerol--glycerol-3-phosphate 3-phosphatidyltransferase (PGS1, YCL004W, P25578); Phosphatidate cytidylyltransferase (CDS1, YBR029C, P38221); Cardiolipin synthase (CRD1, YDL142C, Q07560); Lipase 5 (TGL5, YOR081C, Q12043); Lipase 4 (TGL4, YKR089C, P36165); Phosphatidylglycerophosphatase GEP4, mitochondrial (GEP4, YHR100C, P38812); Taz1p (N1NWI7); Cld1p (N1P9W4); Mitochondrial distribution and morphology protein 35 (MDM35, YKL053C-A, O60200); Mitochondrial distribution and morphology protein 10 (MDM10, YAL010C, P18409); Maintenance of mitochondrial morphology protein 1 (MMM1, YLL006W, P41800); Mitochondrial distribution and morphology protein 34 (MDM34, YGL219C, P53083); Phosphatidate cytidylyltransferase, mitochondrial (TAM41, YGR046W, P53230); Protein UPS1, mitochondrial (UPS1, YLR193C, Q05776); Lysophosphatidic acid:oleoyl-CoA acyltransferase 1 (LOA1, YPR139C, Q06508); Mitochondrial distribution and morphology protein 12 (MDM12, YOL009C, Q92328)

Metabolites
Coenzyme A; Glycerol 3-phosphate; Pyrophosphate; LPA(16:0/0:0); Cytidine triphosphate; Palmityl-CoA; Dihydroxyacetone phosphate; Cytidine monophosphate; NADPH; NADP; hexadec-2-enoyl-CoA; palmitoyl-CoA; hydron; water; phosphate; PA(16:0/16:1(9Z)); CL(12:0/14:0/20:1(13Z)/24:1(11Z)); 1-MLCL(0:0/12:0/14:0/20:1(13Z)); 2-MLCL(16:0/16:0/16:0/0:0); CDP-DG(12:0/14:0); CDP-DG(20:1(13Z)/24:1(11Z)); PA(12:0/14:0); PGP(16:0/16:0); PG(16:0/16:0); Glycerone phosphate